Carotenoid biosynthesis in Corynebacterium riegelii
Subsystem of 156976.3 (emmamglass/ProbioticsAndWomensHealth), a genome-scale metabolic model of Corynebacterium riegelii. It holds 3 reactions and 1 gene.
The model file names no subsystems; reactions are grouped by the subsystem or pathway that their identifiers have in BiGG, VMH, KEGG or MetaCyc, so a group may be only a fragment of its pathway.
The model names genes by KEGG entries, such as cgv:CGLAU_04270. These are probably homologs, not this organism's own genes.

1. Prephytoene-Diphosphate Synthase (rxn27520_c), EC 2.5.1.32, 2.5.1.99
   2 Geranylgeranyl diphosphate → PPi + H+ + Prephytoene diphosphate  (cytosol)
   Genes: cgv:CGLAU_04270

2. Prephytoene-Diphosphate Synthase (rxn28890_c), EC 2.5.1.32
   Prephytoene diphosphate ⇌ 15-cis-Phytoene + PPi + H+  (cytosol)
   Genes: cgv:CGLAU_04270

3. PSase (rxn28382_c), EC 2.5.1.32
   Prephytoene diphosphate ⇌ Phytoene + PPi + H+  (cytosol)
   Genes: cgv:CGLAU_04270